One subsystem of KBase model GCF_000018265.1, a genome-scale metabolic model of Salinispora arenicola CNS-205: 13 reactions and 12 genes.
The model file names no subsystems; reactions are grouped by the subsystem or pathway that their identifiers have in BiGG, VMH, KEGG or MetaCyc, so a group may be only a fragment of its pathway.

1. Nicotinamide ribonucleotide phosphohydrolase, EC 3.1.3.5
   H2O + Nicotinamide ribonucleotide => Phosphate + N-Ribosylnicotinamide  (cytosol)
   Genes: SARE_RS01340
   KEGG R02323

2. N-Ribosylnicotinamide:orthophosphate ribosyltransferase, EC 2.4.2.1
   Phosphate + N-Ribosylnicotinamide <=> H+ + Nicotinamide + Ribose 1-phosphate  (cytosol)
   Genes: SARE_RS01155
   KEGG R02294

3. Nicotinamide amidohydrolase, EC 3.5.1.19, 3.5.1.4
   H2O + Nicotinamide => NH3 + Niacin  (cytosol)
   Genes: SARE_RS04880
   KEGG R01268

4. Nicotinate D-ribonucleoside:orthophosphate ribosyltransferase, EC 2.4.2.1
   Phosphate + Nicotinate D-ribonucleoside <=> H+ + Niacin + Ribose 1-phosphate  (cytosol)
   Genes: SARE_RS01155
   KEGG R02295

5. Nicotinate D-ribonucleotide:diphosphate phosphoribosyltransferase, EC 2.4.2.11
   PPi + Nicotinate ribonucleotide <=> PRPP + Niacin  (cytosol)
   Genes: SARE_RS04885 and SARE_RS12955
   KEGG R01724

6. Nicotinate-nucleotide:pyrophosphate phosphoribosyltransferase (carboxylating), EC 2.4.2.19
   H+ + PRPP + Quinolinate => CO2 + PPi + Nicotinate ribonucleotide  (cytosol)
   Genes: SARE_RS23020
   KEGG R03348

7. Nicotinate D-ribonucleotide phosphohydrolase, EC 3.1.3.5
   H2O + Nicotinate ribonucleotide => Phosphate + Nicotinate D-ribonucleoside  (cytosol)
   Genes: SARE_RS01340
   KEGG R03346

8. ATP:nicotinamide-nucleotide adenylyltransferase, EC 2.7.7.1, 2.7.7.18
   ATP + Nicotinate ribonucleotide <=> PPi + Deamido-NAD  (cytosol)
   Genes: SARE_RS18775
   KEGG R03005

9. Deamido-NAD+:L-glutamine amido-ligase (AMP-forming), EC 6.3.5.1
   H2O + ATP + L-Glutamine + Deamido-NAD => NAD + PPi + AMP + L-Glutamate + 2 H+  (cytosol)
   Genes: SARE_RS17495
   KEGG R00257

10. deamido-NAD+:ammonia ligase (AMP-forming), EC 6.3.1.5, 6.3.5.1
   ATP + NH3 + Deamido-NAD => NAD + PPi + AMP + 2 H+  (cytosol)
   Genes: SARE_RS17495
   KEGG R00189

11. ATP:NAD+ 2'-phosphotransferase, EC 2.7.1.23
   ATP + NAD <=> NADP + ADP + H+  (cytosol)
   Genes: SARE_RS09410 and SARE_RS08400
   KEGG R00104

12. L-aspartate:oxygen oxidoreductase, EC 1.4.3.16
   O2 + L-Aspartate => H2O2 + H+ + Iminoaspartate  (cytosol)
   Genes: SARE_RS23025
   KEGG R00481

13. glycerone phosphate:iminosuccinate alkyltransferase (cyclizing), EC 2.5.1.72
   Glycerone-phosphate + Iminoaspartate => 2 H2O + Phosphate + Quinolinate  (cytosol)
   Genes: SARE_RS17260
   KEGG R04292

Subsystem: Nicotinate and nicotinamide metabolism